One subsystem of AGORA2 Streptococcus mutans 8ID3, a genome-scale metabolic model of Streptococcus mutans 8ID3, version 2.01: 5 reactions and 8 genes.

- L-cysteinylglycine + H2O -> L-cysteine + Glycine in the cytosol. Alanyl Aminopeptidase (Cys-Gly) (EC 3.4.11.1, 3.4.11.2, 3.4.11.23, 3.4.13.-, 3.4.13.18), encoded by (SMU10_RS07885 or WP_002262966.1) or SMU10_RS05925 or SMU10_RS09170.
- ATP + L-cysteine + L-glutamate -> ADP + gamma-L-Glutamyl-L-cysteine + H+ + phosphate in the cytosol. Gamma-Glutamylcysteine Synthetase (EC 6.3.2.2), encoded by SMU10_RS07325.
- ATP + gamma-L-Glutamyl-L-cysteine + Glycine -> ADP + Reduced glutathione + H+ + phosphate in the cytosol. Glutathione Synthetase (EC 6.3.2.3), encoded by SMU10_RS07325.
- 2 Reduced glutathione + NADP+ <-> Oxidized glutathione + H+ + NADPH in the cytosol. glutathione disulfide reductase (EC 1.8.1.7), encoded by WP_002263597.1 or SMU10_RS03575.
- N1,N8-Bis(glutathionyl)spermidine + Hydroperoxide <-> H2O + ROH + Trypanothione disulfide in the cytosol. trypanothione:hydroperoxide oxidoreductase, encoded by ahpC.

Genes: SMU10_RS07885, WP_002262966.1, SMU10_RS05925, SMU10_RS09170, SMU10_RS07325, WP_002263597.1, SMU10_RS03575, ahpC

Subsystem: Glutathione metabolism